NAD salvage pathway II (PNC IV cycle) in an organism or community that the file does not name
Subsystem of 180_genome (pavan-kumar-s/community_modelling), a genome-scale metabolic model of an organism or community that the file does not name. It holds 7 reactions and 4 genes.

1. NAD+ phosphohydrolase, EC 3.6.1.23, 3.6.1.9, 3.6.1.19
   H2O + NAD => 2 H+ + AMP + Nicotinamide ribonucleotide  (cytosol)
   Genes: NODE_1_1420111_1419356

2. ATP:nicotinamide-nucleotide adenylyltransferase, EC 2.7.7.18
   ATP + Nicotinamide ribonucleotide <=> PPi + NAD  (cytosol)
   Genes: NODE_1_1567799_1567203

3. Nicotinamide-D-ribonucleotide amidohydrolase, EC 3.5.1.42
   H2O + Nicotinamide ribonucleotide => NH3 + Nicotinate ribonucleotide  (cytosol)
   Genes: NODE_1_1066544_1065321

4. ATP:nicotinamide-nucleotide adenylyltransferase, EC 2.7.7.18
   ATP + Nicotinate ribonucleotide <=> PPi + Deamido-NAD  (cytosol)
   Genes: NODE_1_1567799_1567203

5. deamido-NAD+:ammonia ligase (AMP-forming), EC 6.3.5.1
   NH3 + ATP + Deamido-NAD => PPi + 2 H+ + NAD + AMP  (cytosol)
   Genes: NODE_1_1292021_1293946

6. Deamido-NAD+:L-glutamine amido-ligase (AMP-forming), EC 6.3.5.1
   H2O + ATP + L-Glutamine + Deamido-NAD => PPi + 2 H+ + NAD + L-Glutamate + AMP  (cytosol)
   Genes: NODE_1_1292021_1293946

7. Deamino-NAD+ nucleotidohydrolase, EC 3.6.1.23, 3.6.1.9, 3.6.1.19
   H2O + Deamido-NAD => 2 H+ + AMP + Nicotinate ribonucleotide  (cytosol)
   Genes: NODE_1_1420111_1419356